Valine, leucine and isoleucine biosynthesis in Prevotellaceae bacterium CIM:MAG 724 (metagenomic species pangenome msp_0535)
Subsystem of Gut microbiome atlas model msp_0535, a genome-scale metabolic model of Prevotellaceae bacterium CIM:MAG 724 (metagenomic species pangenome msp_0535). It holds 13 reactions.
The model file names no subsystems; reactions are grouped by the subsystem or pathway that their identifiers have in BiGG, VMH, KEGG or MetaCyc, so a group may be only a fragment of its pathway.

reaction | equation | compartment | EC | gene rule | PMID
rxn00735 | NADH + CO2 + 2-Oxobutyrate <-> NAD + D-erythro-3-Methylmalate | cytosol | 1.1.1.85 | - | -
rxn02751 | H2O + Citraconate <-> D-erythro-3-Methylmalate | cytosol | - | - | -
3-Carboxy-3-hydroxy-4-methylpentanoate 3-methyl-2-oxobutanoate-lyase | H2O + Acetyl-CoA + 3-Methyl-2-oxobutanoate -> CoA + H+ + 2-Isopropylmalate | cytosol | 2.3.3.13, 4.1.3.12 | - | -
2-Isopropylmalate hydro-lyase | 2-Isopropylmalate <-> H2O + 2-Isopropylmaleate | cytosol | 4.2.1.33 | - | -
3-Isopropylmalate hydro-lyase | 3-Isopropylmalate <-> H2O + 2-Isopropylmaleate | cytosol | 4.2.1.33 | - | -
3-Isopropylmalate:NAD+ oxidoreductase | NAD + 3-Isopropylmalate <-> NADH + H+ + 2-isopropyl-3-oxosuccinate | cytosol | 1.1.1.85 | - | -
(R)-2,3-Dihydroxy-3-methylbutanoate:NADP+ oxidoreductase | NADPH + H+ + 2-Oxo-3-hydroxyisovalerate -> NADP + 2,3-Dihydroxy-isovalerate | cytosol | 1.1.1.86 | - | -
rxn05109 | H2O + Pyruvate + Acetyl-CoA -> CoA + H+ + D-Citramalate | cytosol | 2.3.3.-, 2.3.1.182 | - | -
(R)-2-Methylmalate hydro-lyase | D-Citramalate <-> H2O + Citraconate | cytosol | 4.2.1.35 | - | -
2-aceto-2-hydroxybutanoate synthase | Pyruvate + H+ + 2-Oxobutyrate -> CO2 + 2-Aceto-2-hydroxybutanoate | cytosol | 4.1.3.18 | - | -
(S)-2-Aceto-2-hydroxybutanoate:NADP+ oxidoreductase (isomerizing) | 2-Aceto-2-hydroxybutanoate <-> (R)-3-Hydroxy-3-methyl-2-oxopentanoate | cytosol | 1.1.1.86, 5.4.99.3 | - | -
(R)-2,3-Dihydroxy-3-methylpentanoate:NADP+ oxidoreductase | NADPH + H+ + (R)-3-Hydroxy-3-methyl-2-oxopentanoate -> NADP + 2,3-Dihydroxy-3-methylvalerate | cytosol | 1.1.1.86 | - | -
(R)-2,3-Dihydroxy-3-methylpentanoate hydro-lyase | 2,3-Dihydroxy-3-methylvalerate -> H2O + 3MOP | cytosol | 4.2.1.9 | - | -